Butanoate metabolism in Enterococcus faecium DO
Subsystem of Path2Models BMID000000142785, a genome-scale metabolic model of Enterococcus faecium DO. It holds 10 reactions and 18 genes.
The model assigns no subsystems; reactions are grouped by the KEGG pathway of their KEGG reaction, so a group may be only a fragment of its pathway. Arrows are two-way because the pipeline did not curate directions.

reaction | equation | compartment | EC | gene rule | PMID
MNXR31600_i: L-glutamate 1-carboxy-lyase (4-aminobutanoate-forming) | H(+) + L-glutamate ⇌ CO(2) + 4-aminobutanoate | intracellular | 4.1.1.15, 4.1.1.19 | HMPREF0351_10261 or MetaCyc_GAK_2087_MONOMER | -
MNXR392_i: pyruvate:pyruvate acetaldehydetransferase (decarboxylating) | H(+) + 2 pyruvate ⇌ CO(2) + 2-acetyllactate | intracellular | 2.2.1.6, 4.1.3.18 | HMPREF0351_11760 or MetaCyc_GAK_2572_MONOMER | -
MNXR391_i: 2-Acetolactate carboxy-lyase | H(+) + 2-acetyllactate ⇌ CO(2) + (R)-acetoin | intracellular | 4.1.1.5 | HMPREF0351_11759 or MetaCyc_GAK_2573_MONOMER | -
MNXR56605_i: pyruvate:ferredoxin 2-oxidoreductase (CoA-acetylating) | H(+) + CO(2) + reduced ferredoxin + acetyl-CoA(4-) ⇌ CoA + oxidized ferredoxin + pyruvate | intracellular | 1.2.7.-, 1.2.7.1 | HMPREF0351_11148 or HMPREF0351_11225 or HMPREF0351_11226 or HMPREF0351_11227 or HMPREF0351_11228 or HMPREF0351_11628 | -
MNXR4175_i: Acetyl-CoA:formate C-acetyltransferase | CoA + pyruvate ⇌ acetyl-CoA(4-) + formate | intracellular | 1.97.1.4, 2.3.1.54 | HMPREF0351_11148 or HMPREF0351_11225 or HMPREF0351_11226 or HMPREF0351_11227 or HMPREF0351_11228 or MetaCyc_GAK_2730_MONOMER or MetaCyc_GAK_1472_MONOMER | -
MNXR2982_i: acetyl-CoA:acetoacetyl-CoA C-acetyltransferase (thioester-hydrolysing, carboxymethyl-forming) | H(+) + CoA + (3S)-3-hydroxy-3-methylglutaryl-CoA(5-) ⇌ acetoacetyl-CoA(4-) + H2O + acetyl-CoA(4-) | intracellular | 2.3.3.10, 4.1.3.5 | HMPREF0351_11071 | -
MNXR5687_i: butanal:NAD+ oxidoreductase (CoA-acylating) | H(+) + NADH(2-) + butanoyl-CoA ⇌ butanal + CoA + NAD(+) | intracellular | 1.2.1.10, 1.2.1.57 | HMPREF0351_10204 | -
MNXR5472_i: R03545 | H(+) + butanal + NADPH ⇌ butan-1-ol + NADP(+) | intracellular | 1.1.1.- | MetaCyc_GAK_84_MONOMER | -
MNXR6304_i: butanal:NADP+ oxidoreductase (CoA-acylating) | H(+) + butanoyl-CoA + NADPH ⇌ butanal + CoA + NADP(+) | intracellular | 1.2.1.10, 1.2.1.57 | MetaCyc_GAK_84_MONOMER | -
MNXR35686_i: Succinate:ubiquinone oxidoreductase | succinate(2-) + Ubiquinone ⇌ Ubiquinol + fumarate(2-) | intracellular | 1.3.5.1 | HMPREF0351_10689 | -

Genes: HMPREF0351_10261, MetaCyc_GAK_2087_MONOMER, HMPREF0351_11071, HMPREF0351_11760, MetaCyc_GAK_2572_MONOMER, HMPREF0351_11148, HMPREF0351_11225, HMPREF0351_11226, HMPREF0351_11227, HMPREF0351_11228, MetaCyc_GAK_2730_MONOMER, MetaCyc_GAK_1472_MONOMER, HMPREF0351_10204, HMPREF0351_11759, MetaCyc_GAK_2573_MONOMER, HMPREF0351_11628, HMPREF0351_10689, MetaCyc_GAK_84_MONOMER